Microbial metabolism in diverse environments - Synechococcus sp. WH 7803
KEGG pathway syx01120
Organism: Synechococcus sp. WH 7803 (Prokaryotes > Bacteria > Cyanobacteriota > Synechococcus)
Genes are placed on KEGG's reference pathway by orthology. The organism may not use every step.
Class: Pathway map

## Reductive pentose phosphate cycle (Calvin cycle) (module M00165, complete in this genome)
Step 1: CO2 + D-Ribulose 1,5-bisphosphate <=> 3-Phospho-D-glycerate. D-Ribulose 1,5-bisphosphate + CO2 + H2O <=> 2 3-Phospho-D-glycerate (R00024, EC 4.1.1.39). Catalysed by ribulose-bisphosphate carboxylase large chain: rbcL (SynWH7803_0678); ribulose-bisphosphate carboxylase small chain: rbcS (SynWH7803_0679).
Step 2: 3-Phospho-D-glycerate <=> 3-Phospho-D-glyceroyl phosphate. ATP + 3-Phospho-D-glycerate <=> ADP + 3-Phospho-D-glyceroyl phosphate (R01512, EC 2.7.2.3). Catalysed by phosphoglycerate kinase: pgk (SynWH7803_2351).
Step 3: 3-Phospho-D-glyceroyl phosphate <=> D-Glyceraldehyde 3-phosphate. D-Glyceraldehyde 3-phosphate + Orthophosphate + NAD+ <=> 3-Phospho-D-glyceroyl phosphate + NADH + H+ (R01061, EC 1.2.1.12, 1.2.1.59). Catalysed by glyceraldehyde 3-phosphate dehydrogenase (phosphorylating): gapA (SynWH7803_0789); glyceraldehyde-3-phosphate dehydrogenase (NAD(P)+) (phosphorylating): gap1 (SynWH7803_0029). Alternatively: D-Glyceraldehyde 3-phosphate + Orthophosphate + NADP+ <=> 3-Phospho-D-glyceroyl phosphate + NADPH + H+ (R01063, EC 1.2.1.59). Catalysed by glyceraldehyde-3-phosphate dehydrogenase (NAD(P)+) (phosphorylating): gap1.
Step 4: D-Glyceraldehyde 3-phosphate <=> Glycerone phosphate (R01015, EC 5.3.1.1). Catalysed by triosephosphate isomerase (TIM): tpiA (SynWH7803_1435).
Step 5: D-Glyceraldehyde 3-phosphate + Glycerone phosphate <=> D-Fructose 1,6-bisphosphate. D-Fructose 1,6-bisphosphate <=> Glycerone phosphate + D-Glyceraldehyde 3-phosphate (R01068, EC 4.1.2.13). Catalysed by fructose-bisphosphate aldolase, class II: cbbA (SynWH7803_1145); fructose-bisphosphate aldolase, class I: fbaB (SynWH7803_2152).
Step 6: D-Fructose 1,6-bisphosphate <=> D-Fructose 6-phosphate. D-Fructose 1,6-bisphosphate + H2O <=> D-Fructose 6-phosphate + Orthophosphate (R00762, EC 3.1.3.11). Catalysed by fructose-1,6-bisphosphatase II / sedoheptulose-1,7-bisphosphatase: glpX (SynWH7803_1300).
Step 7: D-Fructose 6-phosphate + D-Glyceraldehyde 3-phosphate <=> D-Erythrose 4-phosphate + D-Xylulose 5-phosphate (R01067, EC 2.2.1.1). Catalysed by transketolase: tktA (SynWH7803_0195).
Step 8: D-Erythrose 4-phosphate + Glycerone phosphate <=> Sedoheptulose 1,7-bisphosphate. Sedoheptulose 1,7-bisphosphate <=> Glycerone phosphate + D-Erythrose 4-phosphate (R01829, EC 4.1.2.13). Catalysed by fructose-bisphosphate aldolase, class II: cbbA; fructose-bisphosphate aldolase, class I: fbaB.
Step 9: From the product of step 7: D-Erythrose 4-phosphate + D-Fructose 6-phosphate <=> Sedoheptulose 7-phosphate + D-Glyceraldehyde 3-phosphate. Sedoheptulose 7-phosphate + D-Glyceraldehyde 3-phosphate <=> D-Erythrose 4-phosphate + D-Fructose 6-phosphate (R08575, EC 2.2.1.2). Catalysed by transaldolase: tal (SynWH7803_0634).
Step 10: From the product of step 8: Sedoheptulose 1,7-bisphosphate <=> Sedoheptulose 7-phosphate. Sedoheptulose 1,7-bisphosphate + H2O <=> Sedoheptulose 7-phosphate + Orthophosphate (R01845, EC 3.1.3.11, 3.1.3.37). Catalysed by fructose-1,6-bisphosphatase II / sedoheptulose-1,7-bisphosphatase: glpX.
Step 11: Sedoheptulose 7-phosphate + D-Glyceraldehyde 3-phosphate <=> D-Ribose 5-phosphate + D-Xylulose 5-phosphate (R01641, EC 2.2.1.1). Catalysed by transketolase: tktA.
Step 12: D-Ribose 5-phosphate <=> D-Ribulose 5-phosphate (R01056, EC 5.3.1.6). Catalysed by ribose 5-phosphate isomerase A: rpiA (SynWH7803_2066).
Step 13: From the product of step 11: D-Xylulose 5-phosphate <=> D-Ribulose 5-phosphate. D-Ribulose 5-phosphate <=> D-Xylulose 5-phosphate (R01529, EC 5.1.3.1). Catalysed by ribulose-phosphate 3-epimerase: rpe (SynWH7803_1301).
Step 14: D-Ribulose 5-phosphate <=> D-Ribulose 1,5-bisphosphate. ATP + D-Ribulose 5-phosphate <=> ADP + D-Ribulose 1,5-bisphosphate (R01523, EC 2.7.1.19). Catalysed by phosphoribulokinase: prk (SynWH7803_1151).

## Pentose phosphate pathway (Pentose phosphate cycle) (module M00004, complete in this genome)
Step 1: beta-D-Glucose 6-phosphate <=> D-Glucono-1,5-lactone 6-phosphate. beta-D-Glucose 6-phosphate + NADP+ <=> D-Glucono-1,5-lactone 6-phosphate + NADPH + H+ (R02736, EC 1.1.1.363, 1.1.1.49). Catalysed by glucose-6-phosphate 1-dehydrogenase: zwf (SynWH7803_1561). Alternatively: beta-D-Glucose 6-phosphate + NAD+ <=> D-Glucono-1,5-lactone 6-phosphate + NADH + H+ (R10907, EC 1.1.1.363). Catalysed by glucose-6-phosphate 1-dehydrogenase: zwf.
Step 2: D-Glucono-1,5-lactone 6-phosphate <=> 6-Phospho-D-gluconate. D-Glucono-1,5-lactone 6-phosphate + H2O <=> 6-Phospho-D-gluconate (R02035, EC 3.1.1.31). Catalysed by 6-phosphogluconolactonase: pgl (SynWH7803_1296).
Step 3: 6-Phospho-D-gluconate <=> D-Ribulose 5-phosphate. 6-Phospho-D-gluconate + NADP+ <=> D-Ribulose 5-phosphate + CO2 + NADPH + H+ (R01528, EC 1.1.1.44). Catalysed by 6-phosphogluconate dehydrogenase: gnd (SynWH7803_1297). Alternatively: 6-Phospho-D-gluconate + NAD+ <=> D-Ribulose 5-phosphate + CO2 + NADH + H+ (R10221, EC 1.1.1.343). Catalysed by 6-phosphogluconate dehydrogenase: gnd.
Step 4: D-Ribulose 5-phosphate <=> D-Xylulose 5-phosphate. Reaction R01529 (rpe), as in step 13 of module M00165.
Step 5: From the product of step 3: D-Ribulose 5-phosphate <=> D-Ribose 5-phosphate. Reaction R01056 (rpiA), as in step 12 of module M00165.
Step 6: D-Ribose 5-phosphate + D-Xylulose 5-phosphate <=> Sedoheptulose 7-phosphate + D-Glyceraldehyde 3-phosphate. Reaction R01641 (tktA), as in step 11 of module M00165.
Step 7: Sedoheptulose 7-phosphate + D-Glyceraldehyde 3-phosphate <=> D-Erythrose 4-phosphate + D-Fructose 6-phosphate. Reaction R08575 (tal), as in step 9 of module M00165.
Step 8: D-Erythrose 4-phosphate + D-Xylulose 5-phosphate <=> D-Fructose 6-phosphate + D-Glyceraldehyde 3-phosphate. Reaction R01067 (tktA), as in step 7 of module M00165.
Step 9: D-Fructose 6-phosphate <=> alpha-D-Glucose 6-phosphate. alpha-D-Glucose 6-phosphate <=> D-Fructose 6-phosphate (R13199, EC 5.3.1.9). Catalysed by glucose-6-phosphate isomerase: pgi (SynWH7803_1259).
Step 10: alpha-D-Glucose 6-phosphate <=> beta-D-Glucose 6-phosphate (R02739, EC 5.3.1.9). Catalysed by glucose-6-phosphate isomerase: pgi.

## Assimilatory sulfate reduction, sulfate => H2S (module M00176, complete in this genome)
Step 1: Sulfate <=> Adenylyl sulfate. ATP + Sulfate <=> Diphosphate + Adenylyl sulfate (R00529, EC 2.7.7.4). Catalysed by sulfate adenylyltransferase: cysD (SynWH7803_0354).
Step 2: Adenylyl sulfate <=> 3'-Phosphoadenylyl sulfate. ATP + Adenylyl sulfate <=> ADP + 3'-Phosphoadenylyl sulfate (R00509, EC 2.7.1.25). Catalysed by adenylylsulfate kinase: cysC (SynWH7803_2302).
Step 3: 3'-Phosphoadenylyl sulfate <=> Sulfite. Thioredoxin + 3'-Phosphoadenylyl sulfate <=> Thioredoxin disulfide + Sulfite + Adenosine 3',5'-bisphosphate (R02021, EC 1.8.4.8). Catalysed by phosphoadenosine phosphosulfate reductase: cysH (SynWH7803_2174).
Step 4: Sulfite <=> Hydrogen sulfide. Hydrogen sulfide + 6 Oxidized ferredoxin + 3 H2O <=> Sulfite + 6 Reduced ferredoxin + 6 H+ (R00859, EC 1.8.7.1). Catalysed by sulfite reductase (ferredoxin): sir (SynWH7803_1319).

## Assimilatory nitrate reduction, nitrate => ammonia (module M00531, complete in this genome)
Step 1: Nitrate <=> Nitrite. Nitrite + H2O + 2 Oxidized ferredoxin <=> Nitrate + 2 Reduced ferredoxin (R00791, EC 1.7.7.2). Catalysed by ferredoxin-nitrate reductase: narB (SynWH7803_2481).
Step 2: Nitrite <=> Ammonia. Ammonia + 2 H2O + 6 Oxidized ferredoxin <=> Nitrite + 6 Reduced ferredoxin + 6 H+ (R00790, EC 1.7.7.1). Catalysed by ferredoxin-nitrite reductase: nirA (SynWH7803_2492).

## Further reactions
* Acetyl-CoA <=> Malonyl-CoA. ATP + Acetyl-CoA + HCO3- <=> ADP + Orthophosphate + Malonyl-CoA (R00742, EC 6.4.1.2). Catalysed by acetyl-CoA carboxylase, biotin carboxylase subunit: accC (SynWH7803_2128); acetyl-CoA carboxylase carboxyl transferase subunit alpha: accA (SynWH7803_0656); acetyl-CoA carboxylase carboxyl transferase subunit beta: accD (SynWH7803_1148); acetyl-CoA carboxylase biotin carboxyl carrier protein: accB (SynWH7803_0033).
* Fumarate <=> (S)-Malate. (S)-Malate <=> Fumarate + H2O (R01082, EC 4.2.1.2). Catalysed by fumarate hydratase, class II: fumC (SynWH7803_2039).
* Phosphoenolpyruvate <=> Oxaloacetate. Orthophosphate + Oxaloacetate <=> H2O + Phosphoenolpyruvate + CO2 (R00345, EC 4.1.1.31). Catalysed by phosphoenolpyruvate carboxylase: ppc (SynWH7803_0454).
* 2-Oxoglutarate <=> Isocitrate. Isocitrate + NADP+ <=> 2-Oxoglutarate + CO2 + NADPH + H+ (R00267, EC 1.1.1.42). Catalysed by isocitrate dehydrogenase: icd (SynWH7803_0217).
* Isocitrate <=> cis-Aconitate. Isocitrate <=> cis-Aconitate + H2O (R01900, EC 4.2.1.3). Catalysed by aconitate hydratase 2 / 2-methylisocitrate dehydratase: acnB (SynWH7803_2505).
* cis-Aconitate <=> Citrate. Citrate <=> cis-Aconitate + H2O (R01325, EC 4.2.1.3). Catalysed by aconitate hydratase 2 / 2-methylisocitrate dehydratase: acnB.
* Oxaloacetate + Acetyl-CoA <=> Citrate. Citrate + CoA <=> Acetyl-CoA + H2O + Oxaloacetate (R00351, EC 2.3.3.5). Catalysed by 2-methylcitrate synthase: gltA (SynWH7803_2292).
* Isocitrate <=> Oxalosuccinate. Isocitrate + NADP+ <=> Oxalosuccinate + NADPH + H+ (R01899, EC 1.1.1.42). Catalysed by isocitrate dehydrogenase: icd.
* Oxalosuccinate <=> 2-Oxoglutarate. Oxalosuccinate <=> 2-Oxoglutarate + CO2 (R00268, EC 1.1.1.42). Catalysed by isocitrate dehydrogenase: icd.
* Glycine <=> L-Serine. 5,10-Methylenetetrahydrofolate + Glycine + H2O <=> Tetrahydrofolate + L-Serine (R00945, EC 2.1.2.1). Catalysed by glycine hydroxymethyltransferase: glyA (SynWH7803_0303).
* L-Serine <=> Hydroxypyruvate. L-Serine + Glyoxylate <=> Hydroxypyruvate + Glycine (R00588, EC 2.6.1.45). Catalysed by alanine-glyoxylate transaminase / serine-glyoxylate transaminase / serine-pyruvate transaminase: spt (SynWH7803_1345).
* 2-Phospho-D-glycerate <=> Phosphoenolpyruvate. 2-Phospho-D-glycerate <=> Phosphoenolpyruvate + H2O (R00658, EC 4.2.1.11). Catalysed by enolase 1/2/3: eno (SynWH7803_2379).
* Acetate <=> Acetyl phosphate. ATP + Acetate <=> ADP + Acetyl phosphate (R00315, EC 2.7.2.1). Catalysed by acetate kinase: ackA (SynWH7803_0207).
* Acetate <=> Acetyl-CoA. ATP + Acetate + CoA <=> AMP + Diphosphate + Acetyl-CoA (R00235, EC 6.2.1.1). Catalysed by acetyl-CoA synthetase: acsA (SynWH7803_1040).
* 10-Formyltetrahydrofolate <=> 5,10-Methenyltetrahydrofolate. 5,10-Methenyltetrahydrofolate + H2O <=> 10-Formyltetrahydrofolate + H+ (R01655, EC 3.5.4.9). Catalysed by methylenetetrahydrofolate dehydrogenase (NADP+) / methenyltetrahydrofolate cyclohydrolase: folD (SynWH7803_1570).
* 5,10-Methenyltetrahydrofolate <=> 5,10-Methylenetetrahydrofolate. 5,10-Methylenetetrahydrofolate + NADP+ <=> 5,10-Methenyltetrahydrofolate + NADPH (R01220, EC 1.5.1.5). Catalysed by methylenetetrahydrofolate dehydrogenase (NADP+) / methenyltetrahydrofolate cyclohydrolase: folD.
* 5,10-Methylenetetrahydrofolate <=> 5-Methyltetrahydrofolate. 5-Methyltetrahydrofolate + NAD+ <=> 5,10-Methylenetetrahydrofolate + NADH + H+ (R07168, EC 1.5.1.54). Catalysed by methylenetetrahydrofolate reductase (NADH): metF (SynWH7803_2283).
* (2R)-O-Phospho-3-sulfolactate <=> (2R)-3-Sulfolactate. (2R)-O-Phospho-3-sulfolactate + H2O <=> (2R)-3-Sulfolactate + Orthophosphate (R05789, EC 3.1.3.71). Catalysed by 2-phosphosulfolactate phosphatase: comB (SynWH7803_1034).
* L-Aspartate <=> 4-Phospho-L-aspartate. ATP + L-Aspartate <=> ADP + 4-Phospho-L-aspartate (R00480, EC 2.7.2.4). Catalysed by aspartate kinase: lysC (SynWH7803_0081).
* 4-Phospho-L-aspartate <=> L-Aspartate 4-semialdehyde. L-Aspartate 4-semialdehyde + Orthophosphate + NADP+ <=> 4-Phospho-L-aspartate + NADPH + H+ (R02291, EC 1.2.1.11). Catalysed by aspartate-semialdehyde dehydrogenase: asd (SynWH7803_0072).
* 2-Dehydro-3-deoxy-6-phospho-D-gluconate <=> Pyruvate + D-Glyceraldehyde 3-phosphate. 2-Dehydro-3-deoxy-6-phospho-D-gluconate <=> D-Glyceraldehyde 3-phosphate + Pyruvate (R05605, EC 4.1.2.14). Catalysed by 2-dehydro-3-deoxyphosphogluconate aldolase / (4S)-4-hydroxy-2-oxoglutarate aldolase: kdgA (SynWH7803_0356).
* (Z)-But-2-ene-1,2,3-tricarboxylate <=> (2S,3R)-3-Hydroxybutane-1,2,3-tricarboxylate. (2S,3R)-3-Hydroxybutane-1,2,3-tricarboxylate <=> (Z)-But-2-ene-1,2,3-tricarboxylate + H2O (R04425, EC 4.2.1.99). Catalysed by aconitate hydratase 2 / 2-methylisocitrate dehydratase: acnB.
* (S)-Malate <=> Oxaloacetate. (S)-Malate + Quinone <=> Oxaloacetate + Hydroquinone (R00361, EC 1.1.5.4). Catalysed by malate dehydrogenase (quinone): mqoA (SynWH7803_0602).
* Acetaldehyde <=> Acetate. Acetaldehyde + NAD+ + H2O <=> Acetate + NADH + H+ (R00710, EC 1.2.1.3). Catalysed by aldehyde dehydrogenase (NAD+): SynWH7803_0544.
* Glycolate <=> Glyoxylate. Glycolate + Oxygen <=> Glyoxylate + Hydrogen peroxide (R00475, EC 1.1.3.15). Catalysed by glycolate dehydrogenase FAD-linked subunit: glcD (SynWH7803_1820); glycolate dehydrogenase FAD-binding subunit: glcE (SynWH7803_0214); glycolate dehydrogenase iron-sulfur subunit: glcF (SynWH7803_0216).
* Glycolate <=> Glyoxylate. Glycolate + Acceptor <=> Glyoxylate + Reduced acceptor (R00476, EC 1.1.99.14). Catalysed by glycolate dehydrogenase FAD-linked subunit: glcD; glycolate dehydrogenase FAD-binding subunit: glcE; glycolate dehydrogenase iron-sulfur subunit: glcF.
* Pyruvate <=> Phosphoenolpyruvate. ATP + Pyruvate <=> ADP + Phosphoenolpyruvate (R00200, EC 2.7.1.40). Catalysed by pyruvate kinase: pykF (SynWH7803_1218).
* Pyruvate <=> Acetyl-CoA. Pyruvate + CoA + NAD+ <=> Acetyl-CoA + CO2 + NADH + H+ (R00209, EC 1.2.1.104). Catalysed by pyruvate dehydrogenase E1 component subunit alpha: pdhA (SynWH7803_1734); pyruvate dehydrogenase E1 component subunit beta: pdhB (SynWH7803_1363); dihydrolipoyl dehydrogenase: lpdA (SynWH7803_1744); pyruvate dehydrogenase E2 component (dihydrolipoyllysine-residue acetyltransferase): pdhC (SynWH7803_0582).
* L-Glutamate <=> L-Glutamine. 2 L-Glutamate + 2 Oxidized ferredoxin <=> L-Glutamine + 2-Oxoglutarate + 2 Reduced ferredoxin + 2 H+ (R00021, EC 1.4.7.1). Catalysed by glutamate synthase (ferredoxin): gltS (SynWH7803_0385).
* 2-Oxoglutarate <=> Succinyl-CoA. 2-Oxoglutarate + CoA + NAD+ <=> Succinyl-CoA + CO2 + NADH + H+ (R08549, EC 1.2.1.105). Catalysed by dihydrolipoyl dehydrogenase: lpdA.
* L-Glutamate <=> L-Glutamyl-tRNA(Glu). tRNA(Glu) + L-Glutamate + ATP <=> L-Glutamyl-tRNA(Glu) + Diphosphate + AMP (R05578, EC 6.1.1.17). Catalysed by glutamyl-tRNA synthetase: gltX (SynWH7803_1836).
* L-Glutamyl-tRNA(Glu) <=> (S)-4-Amino-5-oxopentanoate. L-Glutamyl-tRNA(Glu) + NADPH + H+ <=> (S)-4-Amino-5-oxopentanoate + tRNA(Glu) + NADP+ (R04109, EC 1.2.1.70). Catalysed by glutamyl-tRNA reductase: hemA (SynWH7803_1299).
* (S)-4-Amino-5-oxopentanoate <=> 5-Aminolevulinate. 5-Aminolevulinate <=> (S)-4-Amino-5-oxopentanoate (R02272, EC 5.4.3.8). Catalysed by glutamate-1-semialdehyde 2,1-aminomutase: hemL (SynWH7803_1821).
* 5-Aminolevulinate <=> Porphobilinogen. 2 5-Aminolevulinate <=> Porphobilinogen + 2 H2O (R00036, EC 4.2.1.24). Catalysed by porphobilinogen synthase: hemB (SynWH7803_2099).
* Porphobilinogen <=> Hydroxymethylbilane. 4 Porphobilinogen + H2O <=> Hydroxymethylbilane + 4 Ammonia (R00084, EC 2.5.1.61). Catalysed by hydroxymethylbilane synthase: hemC (SynWH7803_0609).
* Hydroxymethylbilane <=> Uroporphyrinogen III. Hydroxymethylbilane <=> Uroporphyrinogen III + H2O (R03165, EC 4.2.1.75). Catalysed by uroporphyrinogen-III synthase: hemD (SynWH7803_2221).
* Uroporphyrinogen III <=> Precorrin 2. 2 S-Adenosyl-L-methionine + Uroporphyrinogen III <=> 2 S-Adenosyl-L-homocysteine + Precorrin 2 (R03194, EC 2.1.1.107). Catalysed by uroporphyrin-III C-methyltransferase: cobA (SynWH7803_2489).
* 3-Phospho-D-glycerate <=> 3-Phosphonooxypyruvate. 3-Phospho-D-glycerate + NAD+ <=> 3-Phosphonooxypyruvate + NADH + H+ (R01513, EC 1.1.1.95). Catalysed by D-3-phosphoglycerate dehydrogenase / 2-oxoglutarate reductase: serA (SynWH7803_1981).
* D-Fructose 6-phosphate <=> D-Erythrose 4-phosphate. D-Fructose 6-phosphate + Orthophosphate <=> Acetyl phosphate + D-Erythrose 4-phosphate + H2O (R00761, EC 4.1.2.22). Catalysed by xylulose-5-phosphate/fructose-6-phosphate phosphoketolase: SynWH7803_0209.
* D-Ribose 5-phosphate <=> 5-Phospho-alpha-D-ribose 1-diphosphate. ATP + D-Ribose 5-phosphate <=> AMP + 5-Phospho-alpha-D-ribose 1-diphosphate (R01049, EC 2.7.6.1). Catalysed by ribose-phosphate pyrophosphokinase: prs (SynWH7803_1553).
* L-Serine <=> O-Acetyl-L-serine. L-Serine + Acetyl-CoA <=> O-Acetyl-L-serine + CoA (R00586, EC 2.3.1.30). Catalysed by serine O-acetyltransferase: cysE (SynWH7803_0142).
* Hydrogen sulfide + O-Acetyl-L-serine <=> Acetate + L-Cysteine. O-Acetyl-L-serine + Hydrogen sulfide <=> L-Cysteine + Acetate (R00897, EC 2.5.1.47). Catalysed by cysteine synthase: cysK (SynWH7803_0585), cysK (SynWH7803_2234).
* L-Serine <=> 5,10-Methylenetetrahydromethanopterin. L-Serine + 5,6,7,8-Tetrahydromethanopterin <=> 5,10-Methylenetetrahydromethanopterin + Glycine + H2O (R09099, EC 2.1.2.1). Catalysed by glycine hydroxymethyltransferase: glyA.
* 2-Phospho-D-glycerate <=> 3-Phospho-D-glycerate (R01518, EC 5.4.2.12). Catalysed by 2,3-bisphosphoglycerate-independent phosphoglycerate mutase: gpmI (SynWH7803_1995).
* alpha-D-Glucose 6-phosphate <=> beta-D-Fructose 6-phosphate (R02740, EC 5.3.1.9). Catalysed by glucose-6-phosphate isomerase: pgi.
* 4-Hydroxybenzoate <=> Phenol. 4-Hydroxybenzoate <=> Phenol + CO2 (R01238, EC 4.1.1.61). Catalysed by flavin prenyltransferase: SynWH7803_1105.
* S-(Hydroxymethyl)glutathione <=> S-Formylglutathione. S-(Hydroxymethyl)glutathione + NAD+ <=> S-Formylglutathione + NADH + H+ (R06983, EC 1.1.1.284). Catalysed by S-(hydroxymethyl)glutathione dehydrogenase / alcohol dehydrogenase: adhC (SynWH7803_0877).
* S-Formylglutathione <=> Formate. S-Formylglutathione + H2O <=> Formate + Glutathione (R00527, EC 3.1.2.12). Catalysed by S-formylglutathione hydrolase: SynWH7803_0876.
* L-Aspartate 4-semialdehyde <=> (2S,4S)-4-Hydroxy-2,3,4,5-tetrahydrodipicolinate. L-Aspartate 4-semialdehyde + Pyruvate <=> (2S,4S)-4-Hydroxy-2,3,4,5-tetrahydrodipicolinate + H2O (R10147, EC 4.3.3.7). Catalysed by 4-hydroxy-tetrahydrodipicolinate synthase: dapA (SynWH7803_0073).
* Ammonia <=> L-Glutamine. ATP + L-Glutamate + Ammonia <=> ADP + Orthophosphate + L-Glutamine (R00253, EC 6.3.1.2). Catalysed by glutamine synthetase: glnAI (SynWH7803_1347), glnN (SynWH7803_1458), glnAIII (SynWH7803_2387).
* Sulfate <=> Adenylyl sulfate. ADP + Sulfate <=> Orthophosphate + Adenylyl sulfate (R00530, EC 2.7.7.5). Catalysed by sulfate adenylyltransferase (ADP) / ATP adenylyltransferase: SynWH7803_1283.
* 3'-Phosphoadenylyl sulfate <=> Adenylyl sulfate. 3'-Phosphoadenylyl sulfate + H2O <=> Adenylyl sulfate + Orthophosphate (R00508, EC 3.1.3.7). Catalysed by 3'(2'), 5'-bisphosphate nucleotidase: cysQ (SynWH7803_1909).
* O-Succinyl-L-homoserine + Hydrogen sulfide <=> L-Homocysteine + Succinate (R01288, EC 2.5.1.48). Catalysed by cystathionine gamma-synthase: metB (SynWH7803_0586).
* D-Glucose 1-phosphate <=> UDP-glucose. UTP + D-Glucose 1-phosphate <=> Diphosphate + UDP-glucose (R00289, EC 2.7.7.9). Catalysed by UTP---glucose-1-phosphate uridylyltransferase: SynWH7803_2282.
* UDP-glucose <=> UDP-glucuronate. UDP-glucose + H2O + 2 NAD+ <=> UDP-glucuronate + 2 NADH + 2 H+ (R00286, EC 1.1.1.22). Catalysed by UDPglucose 6-dehydrogenase: ugd (SynWH7803_0244).
* Ethanol <=> Acetaldehyde. Ethanol + NADP+ <=> Acetaldehyde + NADPH + H+ (R00746, EC 1.1.1.2). Catalysed by alcohol/geraniol dehydrogenase (NADP+): SynWH7803_0815.
* Ethanol <=> Acetaldehyde. Ethanol + NAD+ <=> Acetaldehyde + NADH + H+ (R00754, EC 1.1.1.1). Catalysed by S-(hydroxymethyl)glutathione dehydrogenase / alcohol dehydrogenase: adhC.
* D-Fructose 1-phosphate <=> Glycerone phosphate. D-Fructose 1-phosphate <=> Glycerone phosphate + D-Glyceraldehyde (R02568, EC 4.1.2.13). Catalysed by fructose-bisphosphate aldolase, class II: cbbA; fructose-bisphosphate aldolase, class I: fbaB.
* beta-D-Glucose <=> D-Glucono-1,5-lactone. beta-D-Glucose + NAD+ <=> D-Glucono-1,5-lactone + NADH + H+ (R01520, EC 1.1.1.47). Catalysed by glucose 1-dehydrogenase: gdh (SynWH7803_0725).
* D-Glucono-1,5-lactone <=> D-Gluconic acid. D-Glucono-1,5-lactone + H2O <=> D-Gluconic acid (R01519, EC 3.1.1.17). Catalysed by gluconolactonase: SynWH7803_0722.
* beta-D-Glucose <=> D-Glucono-1,5-lactone. beta-D-Glucose + NADP+ <=> D-Glucono-1,5-lactone + NADPH + H+ (R01521, EC 1.1.1.47). Catalysed by glucose 1-dehydrogenase: gdh.
* beta-D-Glucose <=> beta-D-Glucose 6-phosphate. ATP + beta-D-Glucose <=> ADP + beta-D-Glucose 6-phosphate (R01600, EC 2.7.1.2). Catalysed by glucokinase: glk (SynWH7803_0774); glucokinase: SynWH7803_0763.
* alpha-D-Glucose <=> alpha-D-Glucose 6-phosphate. ATP + alpha-D-Glucose <=> ADP + alpha-D-Glucose 6-phosphate (R01786, EC 2.7.1.2). Catalysed by glucokinase: glk; glucokinase: SynWH7803_0763.
* D-Glucose 1-phosphate <=> alpha-D-Glucose 6-phosphate (R00959, EC 5.4.2.2). Catalysed by phosphoglucomutase: pmg (SynWH7803_2164).
* Benzoyl phosphate <=> Benzoate. Benzoyl phosphate + H2O <=> Benzoate + Orthophosphate (R01421, EC 3.6.1.7). Catalysed by acylphosphatase: SynWH7803_1564.
* Pyridoxine <=> Pyridoxal. Pyridoxine + NADP+ <=> Pyridoxal + NADPH + H+ (R01708, EC 1.1.1.65). Catalysed by pyridoxine 4-dehydrogenase: SynWH7803_0470.
* Pyridoxamine <=> Pyridoxal. Pyridoxamine + H2O + Oxygen <=> Pyridoxal + Ammonia + Hydrogen peroxide (R01710, EC 1.4.3.5). Catalysed by pyridoxamine 5'-phosphate oxidase: SynWH7803_0817.
* Pyridoxine <=> Pyridoxal. Pyridoxine + Oxygen <=> Pyridoxal + Hydrogen peroxide (R01711, EC 1.4.3.5). Catalysed by pyridoxamine 5'-phosphate oxidase: SynWH7803_0817.
* L-Homoserine <=> O-Phospho-L-homoserine. ATP + L-Homoserine <=> ADP + O-Phospho-L-homoserine (R01771, EC 2.7.1.39). Catalysed by homoserine kinase: thrB (SynWH7803_0773).
* O-Phospho-L-homoserine <=> L-Threonine. O-Phospho-L-homoserine + H2O <=> L-Threonine + Orthophosphate (R01466, EC 4.2.3.1). Catalysed by threonine synthase: thrC (SynWH7803_2533).
* L-Homoserine <=> L-Aspartate 4-semialdehyde. L-Homoserine + NAD+ <=> L-Aspartate 4-semialdehyde + NADH + H+ (R01773, EC 1.1.1.3). Catalysed by homoserine dehydrogenase: thrA (SynWH7803_1606).
* L-Homoserine <=> L-Aspartate 4-semialdehyde. L-Homoserine + NADP+ <=> L-Aspartate 4-semialdehyde + NADPH + H+ (R01775, EC 1.1.1.3). Catalysed by homoserine dehydrogenase: thrA.
* L-Homoserine <=> O-Succinyl-L-homoserine. Succinyl-CoA + L-Homoserine <=> CoA + O-Succinyl-L-homoserine (R01777, EC 2.3.1.46). Catalysed by homoserine O-succinyltransferase/O-acetyltransferase: metA (SynWH7803_1408).
* epsilon-Caprolactone <=> 6-Hydroxyhexanoic acid. epsilon-Caprolactone + H2O <=> 6-Hydroxyhexanoic acid (R03751, EC 3.1.1.17). Catalysed by gluconolactonase: SynWH7803_0722.
* LL-2,6-Diaminoheptanedioate <=> meso-2,6-Diaminoheptanedioate (R02735, EC 5.1.1.7). Catalysed by diaminopimelate epimerase: dapF (SynWH7803_1262).
* meso-2,6-Diaminoheptanedioate <=> L-Lysine. meso-2,6-Diaminoheptanedioate <=> L-Lysine + CO2 (R00451, EC 4.1.1.20). Catalysed by diaminopimelate decarboxylase: lysA (SynWH7803_1533).
* L-Fuculose 1-phosphate <=> (S)-Lactaldehyde + Glycerone phosphate. L-Fuculose 1-phosphate <=> Glycerone phosphate + (S)-Lactaldehyde (R02262, EC 4.1.2.17). Catalysed by L-fuculose-phosphate aldolase: fucA (SynWH7803_2143).
* Geraniol <=> Geranial. Geraniol + NADP+ <=> Geranial + NADPH + H+ (R03581, EC 1.1.1.183). Catalysed by alcohol/geraniol dehydrogenase (NADP+): SynWH7803_0815.
* 2,3,4,5-Tetrahydrodipicolinate <=> (2S,4S)-4-Hydroxy-2,3,4,5-tetrahydrodipicolinate. 2,3,4,5-Tetrahydrodipicolinate + NAD+ + H2O <=> (2S,4S)-4-Hydroxy-2,3,4,5-tetrahydrodipicolinate + NADH + H+ (R04198, EC 1.17.1.8). Catalysed by 4-hydroxy-tetrahydrodipicolinate reductase: dapB (SynWH7803_1439).
* 2,3,4,5-Tetrahydrodipicolinate <=> (2S,4S)-4-Hydroxy-2,3,4,5-tetrahydrodipicolinate. 2,3,4,5-Tetrahydrodipicolinate + NADP+ + H2O <=> (2S,4S)-4-Hydroxy-2,3,4,5-tetrahydrodipicolinate + NADPH + H+ (R04199, EC 1.17.1.8). Catalysed by 4-hydroxy-tetrahydrodipicolinate reductase: dapB.
* Protoanemonin <=> cis-Acetylacrylate. Protoanemonin + H2O <=> cis-Acetylacrylate (R05510, EC 3.1.1.45). Catalysed by carboxymethylenebutenolidase: SynWH7803_0144, SynWH7803_2450.
* N-Succinyl-LL-2,6-diaminoheptanedioate <=> N-Succinyl-2-L-amino-6-oxoheptanedioate. N-Succinyl-LL-2,6-diaminoheptanedioate + 2-Oxoglutarate <=> N-Succinyl-2-L-amino-6-oxoheptanedioate + L-Glutamate (R04475, EC 2.6.1.17). Catalysed by acetylornithine/N-succinyldiaminopimelate aminotransferase: argD (SynWH7803_1747).
* cis-4-Carboxymethylenebut-2-en-4-olide <=> 2-Maleylacetate. cis-4-Carboxymethylenebut-2-en-4-olide + H2O <=> 2-Maleylacetate (R03893, EC 3.1.1.45). Catalysed by carboxymethylenebutenolidase: SynWH7803_0144, SynWH7803_2450.
* Chloroacetaldehyde <=> Chloroacetic acid. Chloroacetaldehyde + NAD+ + H2O <=> Chloroacetic acid + NADH + H+ (R05286, EC 1.2.1.3). Catalysed by aldehyde dehydrogenase (NAD+): SynWH7803_0544.
* trans-3-Chloro-2-propene-1-ol <=> trans-3-Chloroallyl aldehyde. trans-3-Chloro-2-propene-1-ol + NAD+ <=> trans-3-Chloroallyl aldehyde + NADH + H+ (R05233, EC 1.1.1.1). Catalysed by S-(hydroxymethyl)glutathione dehydrogenase / alcohol dehydrogenase: adhC.
* trans-3-Chloroallyl aldehyde <=> trans-3-Chloroacrylic acid. trans-3-Chloroallyl aldehyde + H2O <=> trans-3-Chloroacrylic acid + 2 H+ (R05237, EC 1.2.1.3). Catalysed by aldehyde dehydrogenase (NAD+): SynWH7803_0544.
* cis-3-Chloro-2-propene-1-ol <=> cis-3-Chloroallyl aldehyde. cis-3-Chloro-2-propene-1-ol + NAD+ <=> cis-3-Chloroallyl aldehyde + NADH + H+ (R05234, EC 1.1.1.1). Catalysed by S-(hydroxymethyl)glutathione dehydrogenase / alcohol dehydrogenase: adhC.
* cis-3-Chloroallyl aldehyde <=> cis-3-Chloroacrylic acid. cis-3-Chloroallyl aldehyde + H2O <=> cis-3-Chloroacrylic acid + 2 H+ (R05238, EC 1.2.1.3). Catalysed by aldehyde dehydrogenase (NAD+): SynWH7803_0544.
* cis-2-Chloro-4-carboxymethylenebut-2-en-1,4-olide <=> 2-Chloromaleylacetate. cis-2-Chloro-4-carboxymethylenebut-2-en-1,4-olide + H2O <=> 2-Chloromaleylacetate (R05511, EC 3.1.1.45). Catalysed by carboxymethylenebutenolidase: SynWH7803_0144, SynWH7803_2450.
* trans-4-Carboxymethylenebut-2-en-4-olide <=> 2-Maleylacetate. trans-4-Carboxymethylenebut-2-en-4-olide + H2O <=> 2-Maleylacetate (R06838, EC 3.1.1.45). Catalysed by carboxymethylenebutenolidase: SynWH7803_0144, SynWH7803_2450.
* 2,5-Dichloro-carboxymethylenebut-2-en-4-olide <=> 2,5-Dichloro-4-oxohex-2-enedioate. 2,5-Dichloro-carboxymethylenebut-2-en-4-olide + H2O <=> 2,5-Dichloro-4-oxohex-2-enedioate (R06835, EC 3.1.1.45). Catalysed by carboxymethylenebutenolidase: SynWH7803_0144, SynWH7803_2450.
* 1-Hydroxymethylnaphthalene <=> 1-Naphthaldehyde. 1-Hydroxymethylnaphthalene + NAD+ <=> 1-Naphthaldehyde + NADH + H+ (R06917, EC 1.1.1.1). Catalysed by S-(hydroxymethyl)glutathione dehydrogenase / alcohol dehydrogenase: adhC.
* (2-Naphthyl)methanol <=> 2-Naphthaldehyde. (2-Naphthyl)methanol + NAD+ <=> 2-Naphthaldehyde + NADH + H+ (R06927, EC 1.1.1.1). Catalysed by S-(hydroxymethyl)glutathione dehydrogenase / alcohol dehydrogenase: adhC.
* Nerol <=> cis-Citral. Nerol + NADP+ <=> cis-Citral + NADPH + H+ (R08083, EC 1.1.1.183). Catalysed by alcohol/geraniol dehydrogenase (NADP+): SynWH7803_0815.
* 5-Fluoromuconolactone <=> 2-Maleylacetate. 5-Fluoromuconolactone + H2O <=> 2-Maleylacetate + Hydrofluoric acid (R08120, EC 3.1.1.45). Catalysed by carboxymethylenebutenolidase: SynWH7803_0144, SynWH7803_2450.
* 4-Fluoromuconolactone <=> 2-Maleylacetate. 4-Fluoromuconolactone + H2O <=> 2-Maleylacetate + Hydrofluoric acid (R08121, EC 3.1.1.45). Catalysed by carboxymethylenebutenolidase: SynWH7803_0144, SynWH7803_2450.
* 2,3,5-Trichlorodienelactone <=> 2,3,5-Trichloromaleylacetate. 2,3,5-Trichlorodienelactone + H2O <=> 2,3,5-Trichloromaleylacetate (R09136, EC 3.1.1.45). Catalysed by carboxymethylenebutenolidase: SynWH7803_0144, SynWH7803_2450.
* 3-Chloro-2-methyldienelactone <=> 3-Chloro-2-methylmaleylacetate. 3-Chloro-2-methyldienelactone + H2O <=> 3-Chloro-2-methylmaleylacetate (R09220, EC 3.1.1.45). Catalysed by carboxymethylenebutenolidase: SynWH7803_0144, SynWH7803_2450.
* 2-Chloro-5-methyl-cis-dienelactone <=> 2-Chloro-5-methylmaleylacetate. 2-Chloro-5-methyl-cis-dienelactone + H2O <=> 2-Chloro-5-methylmaleylacetate (R09222, EC 3.1.1.45). Catalysed by carboxymethylenebutenolidase: SynWH7803_0144, SynWH7803_2450.

## Modules complete in this genome
* Pentose phosphate pathway (Pentose phosphate cycle) (M00004)
* Pentose phosphate pathway, oxidative phase, glucose-6P => ribulose-5P (M00006)
* Pentose phosphate pathway, non-oxidative phase, fructose-6P => ribose-5P (M00007)
* Assimilatory sulfate reduction, sulfate => H2S (M00176)
* Assimilatory nitrate reduction, nitrate => ammonia (M00531)
* Reductive pentose phosphate cycle (Calvin cycle) (M00165)

## Related pathways
* Glycolysis / Gluconeogenesis; Citrate cycle (TCA cycle); Pentose phosphate pathway; Fructose and mannose metabolism; Ascorbate and aldarate metabolism; Purine metabolism; Glycine, serine and threonine metabolism; Lysine biosynthesis; Lysine degradation; Tyrosine metabolism; Phenylalanine metabolism; Chlorocyclohexane and chlorobenzene degradation; Fluorobenzoate degradation; Inositol phosphate metabolism; Pyruvate metabolism; Toluene degradation; Chloroalkane and chloroalkene degradation; Naphthalene degradation; Aminobenzoate degradation; Glyoxylate and dicarboxylate metabolism; Methane metabolism; Carbon fixation in photosynthetic organisms; Vitamin B6 metabolism; Nicotinate and nicotinamide metabolism; Pinene, camphor and geraniol degradation; Nitrogen metabolism; Sulfur metabolism
